One subsystem of Path2Models BMID000000140271, a genome-scale metabolic model of Ferrimonas balearica (strain DSM 9799 / CCM 4581 / PAT): 33 reactions and 34 genes.
The model assigns no subsystems; reactions are grouped by the KEGG pathway of their KEGG reaction, so a group may be only a fragment of its pathway. Arrows are two-way because the pipeline did not curate directions.

reaction | equation | compartment | EC | gene rule | PMID
succinyl-CoA:acetoacetate CoA-transferase | acetoacetate + succinyl-CoA(5-) <=> acetoacetyl-CoA(4-) + succinate(2-) | intracellular | 2.8.3.5 | FBAL_RS05115 or FBAL_RS05120 | -
Acetyl-CoA:acetyl-CoA C-acetyltransferase | CoA + acetoacetyl-CoA(4-) <=> 2 acetyl-CoA(4-) | intracellular | 2.3.1.16, 2.3.1.9 | FBAL_RS05260 | -
(S)-3-hydroxy-3-methylglutaryl-CoA acetoacetate-lyase (acetyl-CoA-forming) | acetoacetate + acetyl-CoA(4-) <=> (3S)-3-hydroxy-3-methylglutaryl-CoA(5-) | intracellular | 4.1.3.4 | FBAL_RS05125 or MetaCyc_GHY2_1035_MONOMER | -
(S)-3-Hydroxy-3-methylglutaryl-CoA hydro-lyase (trans-3-methylglutaconyl-CoA-forming) | H2O + 3-methylglutaconyl-CoA <=> (3S)-3-hydroxy-3-methylglutaryl-CoA(5-) | intracellular | 4.2.1.18 | FBAL_RS05135 or MetaCyc_GHY2_1037_MONOMER | -
acetyl-CoA:propanoyl-CoA 2-C-acetyltransferase | CoA + 2-methylacetoacetyl-CoA(4-) <=> acetyl-CoA(4-) + propionyl-CoA(4-) | intracellular | 2.3.1.16, 2.3.1.9 | fadA or fadI | -
(S)-Methylmalonate semialdehyde:NAD+ oxidoreductase (CoA-propanoylating) | CoA + NAD(+) + (S)-methylmalonate semialdehyde <=> NADH(2-) + CO(2) + propionyl-CoA(4-) | intracellular | 1.2.1.27 | FBAL_RS05265 or FBAL_RS05905 | -
R07603 | 2 H(+) + (S)-3-methyl-2-oxovalerate + Thiamine diphosphate <=> CO(2) + 2-Methyl-1-hydroxybutyl-TPP | intracellular | 1.2.4.4 | FBAL_RS12025 or FBAL_RS12030 or lpdA or FBAL_RS12020 | -
R07604 | H(+) + [Dihydrolipoyllysine-residue (2-methylpropanoyl)transferase] S-(2-methylbutanoyl)dihydrolipoyllysine + Thiamine diphosphate <=> 2-Methyl-1-hydroxybutyl-TPP + Enzyme N6-(lipoyl)lysine | intracellular | 1.2.4.4 | FBAL_RS12025 or FBAL_RS12030 or lpdA or FBAL_RS12020 | -
enzyme N6-(dihydrolipoyl)lysine:NAD+ oxidoreductase | H(+) + NADH(2-) + Enzyme N6-(lipoyl)lysine <=> dihydrolipoylprotein + NAD(+) | intracellular | 1.8.1.4 | lpdA or odhB or sucA or FBAL_RS12020 or FBAL_RS12025 or FBAL_RS12030 or aceE or aceF | -
(S)-2-methylbutanoyl-CoA:enzyme N6-(dihydrolipoyl)lysine S-(2-methylbutanoyl)transferase | dihydrolipoylprotein + 2-methylbutanoyl-CoA <=> CoA + [Dihydrolipoyllysine-residue (2-methylpropanoyl)transferase] S-(2-methylbutanoyl)dihydrolipoyllysine | intracellular | 2.3.1.168 | FBAL_RS12020 or lpdA or FBAL_RS12025 or FBAL_RS12030 | -
2-methylpropanoyl-CoA:enzyme N6-(dihydrolipoyl)lysine S-(2-methylpropanoyl)transferase | dihydrolipoylprotein + isobutyryl-CoA <=> CoA + [Dihydrolipoyllysine-residue (2-methylpropanoyl)transferase] S-(2-methylpropanoyl)dihydrolipoyllysine | intracellular | 2.3.1.168 | FBAL_RS12020 | -
R07600 | H(+) + [Dihydrolipoyllysine-residue (2-methylpropanoyl)transferase] S-(2-methylpropanoyl)dihydrolipoyllysine + Thiamine diphosphate <=> 2-Methyl-1-hydroxypropyl-TPP + Enzyme N6-(lipoyl)lysine | intracellular | 1.2.4.4 | FBAL_RS12025 or FBAL_RS12030 | -
R07599 | 2 H(+) + 3-methyl-2-oxobutanoate + Thiamine diphosphate <=> CO(2) + 2-Methyl-1-hydroxypropyl-TPP | intracellular | 1.2.4.4 | FBAL_RS12025 or FBAL_RS12030 | -
R07601 | 2 H(+) + 4-methyl-2-oxopentanoate + Thiamine diphosphate <=> CO(2) + 3-Methyl-1-hydroxybutyl-TPP | intracellular | 1.2.4.4 | FBAL_RS12025 or FBAL_RS12030 | -
R07602 | H(+) + [Dihydrolipoyllysine-residue (2-methylpropanoyl)transferase] S-(3-methylbutanoyl)dihydrolipoyllysine + Thiamine diphosphate <=> 3-Methyl-1-hydroxybutyl-TPP + Enzyme N6-(lipoyl)lysine | intracellular | 1.2.4.4 | FBAL_RS12025 or FBAL_RS12030 | -
3-methylbutanoyl-CoA:enzyme N6-(dihydrolipoyl)lysine S-(3-methylbutanoyl)transferase | dihydrolipoylprotein + isovaleryl-CoA <=> CoA + [Dihydrolipoyllysine-residue (2-methylpropanoyl)transferase] S-(3-methylbutanoyl)dihydrolipoyllysine | intracellular | 2.3.1.168 | FBAL_RS12020 | -
(3R)-beta-leucine:NAD+ oxidoreductase(deaminating) | H2O + (3R)-beta-leucine zwitterion + NAD(+) <=> H(+) + NADH(2-) + NH4(+) + 3-oxo-4-methylpentanoate | intracellular | 1.4.1.9 | FBAL_RS10185 | -
L-leucine:NAD+ oxidoreductase (deaminating) | H(+) + NADH(2-) + NH4(+) + 4-methyl-2-oxopentanoate <=> L-leucine zwitterion + H2O + NAD(+) | intracellular | 1.4.1.9 | FBAL_RS10185 or FBAL_RS18630 or MetaCyc_GHY2_2066_MONOMER | -
L-Leucine:2-oxoglutarate aminotransferase | 4-methyl-2-oxopentanoate + L-glutamate <=> L-leucine zwitterion + 2-oxoglutarate | intracellular | 2.6.1.42, 2.6.1.6, 2.6.1.67 | FBAL_RS18630 or FBAL_RS10185 or MetaCyc_GHY2_3788_MONOMER | -
L-Valine:2-oxoglutarate aminotransferase | 3-methyl-2-oxobutanoate + L-glutamate <=> L-valine zwitterion + 2-oxoglutarate | intracellular | 2.6.1.42, 2.6.1.6 | FBAL_RS18630 or FBAL_RS10185 or FBAL_RS12105 or MetaCyc_GHY2_3788_MONOMER | -
L-Isoleucine:2-oxoglutarate aminotransferase | 2-oxoglutarate + L-isoleucine zwitterion <=> (S)-3-methyl-2-oxovalerate + L-glutamate | intracellular | 2.6.1.42, 2.6.1.67 | FBAL_RS18630 or FBAL_RS10185 or MetaCyc_GHY2_3788_MONOMER | -
L-Isoleucine:oxygen oxidoreductase (deaminating) | H2O + L-isoleucine zwitterion + dioxygen <=> NH4(+) + hydrogen peroxide + (S)-3-methyl-2-oxovalerate | intracellular | 1.4.3.2 | FBAL_RS18630 | -
L-Valine:NAD+ oxidoreductase(deaminating) | H(+) + NADH(2-) + NH4(+) + 3-methyl-2-oxobutanoate <=> L-valine zwitterion + H2O + NAD(+) | intracellular | 1.4.1.23, 1.4.1.9 | FBAL_RS10185 or FBAL_RS12105 or FBAL_RS18630 | -
3-Hydroxy-2-methylpropanoate:NAD+ oxidoreductase | 3-hydroxy-2-isobutyrate + NAD(+) <=> H(+) + NADH(2-) + (S)-methylmalonate semialdehyde | intracellular | 1.1.1.31, 1.1.1.35 | fadB or fadJ or mmsB or MetaCyc_GHY2_1068_MONOMER | -
(S)-Methylmalonate semialdehyde:NAD+ oxidoreductase | H2O + NAD(+) + (S)-methylmalonate semialdehyde <=> 2 H(+) + NADH(2-) + methylmalonate(2-) | intracellular | 1.2.1.3 | exaC | -
(2S,3S)-3-hydroxy-2-methylbutanoyl-CoA:NAD+ oxidoreductase | H(+) + NADH(2-) + 2-methylacetoacetyl-CoA(4-) <=> (2S,3S)-3-hydroxy-2-methylbutanoyl-CoA(4-) + NAD(+) | intracellular | 1.1.1.178, 1.1.1.35 | fadB or fadJ | -
(2S,3S)-3-Hydroxy-2-methylbutanoyl-CoA hydro-liase | H2O + 2-methylbut-2-enoyl-CoA <=> (2S,3S)-3-hydroxy-2-methylbutanoyl-CoA(4-) | intracellular | 4.2.1.17 | fadB or fadJ | -
L-Alanine:3-oxopropanoate aminotransferase | L-alanine zwitterion + (S)-methylmalonate semialdehyde <=> (S)-3-aminoisobutyric acid zwitterion + pyruvate | intracellular | 2.6.1.18 | aptA | -
L-3-amino-isobutanoate:2-oxoglutarate aminotransferase | 2-oxoglutarate + (S)-3-aminoisobutyric acid zwitterion <=> L-glutamate + (S)-methylmalonate semialdehyde | intracellular | 2.6.1.22 | MetaCyc_GHY2_3543_MONOMER | -
3-Methylcrotonoyl-CoA:carbon-dioxide ligase (ADP-forming) | H(+) + ADP + phosphate + 3-methylglutaconyl-CoA <=> ATP + 3-methylbut-2-enoyl-CoA + bicarbonate | intracellular | 6.4.1.4 | FBAL_RS05130 or FBAL_RS05140 | -
3-Hydroxyisopentyl-CoA hydro-lyase | H2O + 3-methylbut-2-enoyl-CoA <=> 3-hydroxyisovaleryl-CoA | intracellular | 4.2.1.17 | fadB or fadJ | -
3-methylbutanoyl-CoA:(acceptor) 2,3-oxidoreductase | H(+) + isovaleryl-CoA + FAD <=> H(+) + FADH2 + 3-methylbut-2-enoyl-CoA | intracellular | 1.3.8.4, 1.3.8.7, 1.3.99.10, 1.3.99.3 | FBAL_RS05145 | -
(S)-3-Hydroxyisobutyryl-CoA hydro-lyase | H2O + methacrylyl-CoA <=> (S)-3-hydroxyisobutyryl-CoA | intracellular | 4.2.1.17 | fadB or fadJ | -

Subsystem: Valine, leucine and isoleucine degradation